Cardiolipin Biosynthesis CL(20:2(11Z,14Z)/18:4(6Z,9Z,12Z,15Z)/22:6(4Z,7Z,10Z,13Z,16Z,19Z)/20:5(5Z,8Z,11Z,14Z,17Z)) (SMP0706932)

Organism: Rattus norvegicus
Category: Metabolite Pathway / Metabolic

Description:
Cardiolipin (CL) is an important component of the inner mitochondrial membrane where it constitutes about 20% of the total lipid composition. It is essential for the optimal function of numerous enzymes that are involved in mitochondrial energy metabolism (Wikipedia). Cardiolipin biosynthesis occurs mainly in the mitochondria, but there also exists an alternative synthesis route for CDP-diacylglycerol that takes place in the endoplasmic reticulum. This second route may supplement this pathway. All membrane-localized enzymes are coloured dark green in the image. First, dihydroxyacetone phosphate (or glycerone phosphate) from glycolysis is used by the cytosolic enzyme glycerol-3-phosphate dehydrogenase [NAD(+)] to synthesize sn-glycerol 3-phosphate. Second, the mitochondrial outer membrane enzyme glycerol-3-phosphate acyltransferase esterifies an acyl-group to the sn-1 position of sn-glycerol 3-phosphate to form 1-acyl-sn-glycerol 3-phosphate (lysophosphatidic acid or LPA). Third, the enzyme 1-acyl-sn-glycerol-3-phosphate acyltransferase converts LPA into phosphatidic acid (PA or 1,2-diacyl-sn-glycerol 3-phosphate) by esterifying an acyl-group to the sn-2 position of the glycerol backbone. PA is then transferred to the inner mitochondrial membrane to continue cardiolipin synthesis. Fourth, magnesium-dependent phosphatidate cytidylyltransferase catalyzes the conversion of PA into CDP-diacylglycerol. Fifth, CDP-diacylglycerol--glycerol-3-phosphate 3-phosphatidyltransferase synthesizes phosphatidylglycerophosphate (PGP). Sixth, phosphatidylglycerophosphatase and protein-tyrosine phosphatase dephosphorylates PGP to form phosphatidylglycerol (PG). Last, cardiolipin synthase catalyzes the synthesis of cardiolipin by transferring a phosphatidyl group from a second CDP-diacylglycerol to PG. It requires a divalent metal cation cofactor.

References:
PMID 15057822, PMID 22673903, PMID 15489334, PMID 15632090